Methane metabolism in Salmonella enterica subsp enterica serovar Paratyphi C strain
Subsystem of AGORA2 Salmonella enterica subsp enterica serovar Paratyphi C strain, a genome-scale metabolic model of Salmonella enterica subsp enterica serovar Paratyphi C strain, version 2.01. It holds 5 reactions and 6 genes.

reaction | equation | compartment | EC | gene rule | PMID
6-phospho-3-hexuloisomerase | D-arabino-6-Phospho-hex-3-ulose ⇌ D-Fructose 6-phosphate | cytosol | 5.3.1.27 | WP_001149561.1 or SPC_RS18575 or WP_000672849.1 | -
alpha,beta-Dihydroxyethyl-TPP:formaldehyde glycolaldehydetransferase | alpha,beta-Dihydroxyethyl-ThDP + formaldehyde ⇌ glycerone + proton + Thiamine diphosphate | cytosol | - | WP_000006777.1 | -
D-Xylulose-5-phosphate:formaldehyde glycolaldehydetransferase | formaldehyde + D-xylulose 5-phosphate(2-) ⇌ glycerone + Glyceraldehyde 3-phosphate | cytosol | - | WP_000006777.1 | -
formaldehyde dehydrogenase | hydroxymethylglutathione + Nicotinamide adenine dinucleotide ⇌ S-formylglutathionate(1-) + proton + Nicotinamide adenine dinucleotide - reduced | cytosol | 1.1.1, 1.1.1.284 | SPC_RS10505 | -
S-(hydroxymethyl)glutathione:NADP+ oxidoreductase | S-(hydroxymethyl)glutathione(1-) + Nicotinamide adenine dinucleotide phosphate ⇌ S-formylglutathionate(1-) + proton + Nicotinamide adenine dinucleotide phosphate - reduced | cytosol | 1.1.1.284 | WP_000646127.1 or SPC_RS10505 | -

Genes: WP_001149561.1, SPC_RS18575, WP_000672849.1, WP_000006777.1, SPC_RS10505, WP_000646127.1